One subsystem of SRR9275399.asm1 (Gibbons-Lab/2021_microbiome_course_data), a genome-scale metabolic model of an organism or community that the file does not name: 21 reactions and 7 genes.
The model file names no subsystems; reactions are grouped by the subsystem or pathway that their identifiers have in BiGG, VMH, KEGG or MetaCyc, so a group may be only a fragment of its pathway.

reaction | equation | compartment | EC | gene rule | PMID
DATP:uridine 5'-phosphotransferase | DATP + Uridine -> DADP + H+ + UMP | cytosol | 2.7.1.48 | k79_266_16 | -
DCMP deaminase | DCMP + H2O + H+ -> DUMP + Ammonium | cytosol | 3.5.4.12 | k79_170_8 | -
DGTP:uridine 5'-phosphotransferase | DGTP + Uridine -> DGDP + H+ + UMP | cytosol | 2.7.1.48 | k79_266_16 | -
Dihydropyrimidinase | 5,6-dihydrouracil + H2O -> N-Carbamoyl-beta-alanine + H+ | cytosol | 3.5.2.2 | k79_210_66 | -
Beta-ureidopropionase | N-Carbamoyl-beta-alanine + H2O + 2 H+ -> Beta-Alanine + CO2 + Ammonium | cytosol | 3.5.1.6 | k79_51_7 | -
DTTP:uridine 5'-phosphotransferase | DTTP + Uridine -> DTDP + H+ + UMP | cytosol | 2.7.1.48 | k79_266_16 | -
Pyrimidine-nucleoside phosphorylase (cytosine) | Cytosine + Alpha-D-Ribose 1-phosphate <-> Cytidine + Phosphate | cytosol | 2.4.2.2 | - | -
DATP:cytidine 5'-phosphotransferase | Cytidine + DATP -> CMP + DADP + H+ | cytosol | 2.7.1.48 | k79_266_16 | -
DCTP:cytidine 5'-phosphotransferase | Cytidine + DCTP -> CMP + DCDP + H+ | cytosol | 2.7.1.48 | k79_266_16 | -
DGTP:cytidine 5'-phosphotransferase | Cytidine + DGTP -> CMP + DGDP + H+ | cytosol | 2.7.1.48 | k79_266_16 | -
DTTP:cytidine 5'-phosphotransferase | Cytidine + DTTP -> CMP + DTDP + H+ | cytosol | 2.7.1.48 | k79_266_16 | -
DUTP:cytidine 5'-phosphotransferase | Cytidine + DUTP <-> CMP + DUDP + H+ | cytosol | 2.7.1.48 | k79_266_16 | -
ITP:cytidine 5'-phosphotransferase | Cytidine + ITP -> CMP + H+ + IDP | cytosol | 2.7.1.48 | k79_226_24 or k79_266_16 | -
Pyruvate kinase(5) | H+ + IDP + Phosphoenolpyruvate -> ITP + Pyruvate | cytosol | 2.7.1.40 | k79_142_25 | -
Uridine kinase (ITP:Uridine) | ITP + Uridine -> H+ + IDP + UMP | cytosol | 2.7.1.48 | k79_226_24 or k79_266_16 | -
UTP:cytidine 5'-phosphotransferase | Cytidine + UTP -> CMP + H+ + UDP | cytosol | 2.7.1.48 | k79_266_16 | -
RNTR3_2 | CTP + Reduced FMN -> DCTP + FMN C17H19N4O9P + H2O | cytosol | - | k79_166_18 | -
DCTP:uridine 5'-phosphotransferase | DCTP + Uridine -> DCDP + H+ + UMP | cytosol | 2.7.1.48 | k79_266_16 | -
RNTR4_2 | Reduced FMN + UTP -> DUTP + FMN C17H19N4O9P + H2O | cytosol | - | k79_166_18 | -
DUTP:uridine 5'-phosphotransferase | DUTP + Uridine -> DUDP + H+ + UMP | cytosol | 2.7.1.48 | k79_266_16 | -
UTP:uridine 5'-phosphotransferase | Uridine + UTP -> H+ + UDP + UMP | cytosol | 2.7.1.48 | k79_266_16 | -

Genes: k79_51_7, k79_266_16, k79_170_8, k79_210_66, k79_226_24, k79_142_25, k79_166_18

Subsystem: Pyrimidine metabolism